One subsystem of Citrus_sinensis_SEED_model (dengxiao01/model_contorl), a genome-scale metabolic model of Citrus sinensis: 22 reactions and 14 genes.
The model file names no subsystems; reactions are grouped by the subsystem or pathway that their identifiers have in BiGG, VMH, KEGG or MetaCyc, so a group may be only a fragment of its pathway.

1. NAD+ phosphohydrolase, EC 3.6.1.22, 3.6.1.9
   H2O + NAD → AMP + 2 H+ + Nicotinamide ribonucleotide  (cytosol_0)
   Genes: orange1.1g014873m

2. ATP:nicotinamide-nucleotide adenylyltransferase, EC 2.7.7.1, 2.7.7.18
   ATP + Nicotinamide ribonucleotide ⇌ NAD + PPi  (cytosol_0)
   Genes: unknown gene

3. Nicotinamide D-ribonucleotide phosphoribohydrolase, EC 3.2.2.14, 3.2.2.6
   H2O + Nicotinamide ribonucleotide → H+ + ribose-5-phosphate + Nicotinamide  (cytosol_0)
   Genes: unknown gene

4. Nicotinamide amidohydrolase, EC 3.5.1.19, 3.5.1.4
   H2O + Nicotinamide → NH3 + Niacin  (cytosol_0)
   Genes: (orange1.1g045208m or orange1.1g030598m) or (orange1.1g028963m or orange1.1g025879m)

5. S-Adenosyl-L-methionine:nicotinate N-methyltransferase, EC 2.1.1.7
   S-Adenosyl-L-methionine + Niacin ⇌ S-Adenosyl-homocysteine + Gynesine  (cytosol_0)
   Genes: unknown gene

6. Nicotinate D ribonucleotide diphosphate phosphoribosyltransferase, EC 2.4.2.11
   PRPP + Niacin → PPi + Nicotinate ribonucleotide  (cytosol_0)
   Genes: orange1.1g024420m

7. ATP:nicotinamide-nucleotide adenylyltransferase, EC 2.7.7.1, 2.7.7.18
   ATP + Nicotinate ribonucleotide ⇌ PPi + Deamido-NAD  (cytosol_0)
   Genes: unknown gene

8. deamido NAD plus ammonia ligase AMP forming, EC 6.3.1.5, 6.3.5.1
   ATP + NH3 + Deamido-NAD → NAD + PPi + AMP + 2 H+  (cytosol_0)
   Genes: orange1.1g004727m or orange1.1g009537m

9. Nicotinamide ribonucleotide phosphohydrolase, EC 3.1.3.5
   H2O + Nicotinamide ribonucleotide ⇌ Phosphate + N-Ribosylnicotinamide  (cytosol_0)
   Genes: orange1.1g021451m or orange1.1g022032m

10. ATP:N-ribosylnicotinamide 5'-phosphotransferase, EC 2.7.1.22
   ATP + N-Ribosylnicotinamide → ADP + H+ + Nicotinamide ribonucleotide  (cytosol_0)
   Genes: unknown gene

11. NAD+ phosphohydrolase, EC 3.6.1.22, 3.6.1.9
   H2O + NAD → AMP + 2 H+ + Nicotinamide ribonucleotide  (stroma_0)
   Genes: orange1.1g014873m

12. ATP:NAD+ 2'-phosphotransferase, EC 2.7.1.23
   ATP + NAD → NADP + ADP + H+  (cytosol_0)
   Genes: orange1.1g001899m or orange1.1g008048m

13. ATP:NAD+ 2'-phosphotransferase, EC 2.7.1.23
   ATP + NAD → NADP + ADP + H+  (stroma_0)
   Genes: orange1.1g001899m or orange1.1g008048m

14. NADPH:NAD+ oxidoreductase (B-specific), EC 1.6.1.1, 1.6.1.2, 1.6.1.3
   NAD + NADPH ⇌ NADH + NADP  (cytosol_0)
   Genes: unknown gene

15. NADP plus 2 phosphohydrolase, EC 3.1.3.-, 3.1.3.2
   H2O + NADP ⇌ NAD + Phosphate  (cytosol_0)
   Genes: unknown gene

16. L aspartate oxygen oxidoreductase, EC 1.4.3.16
   O2 + L-Aspartate → H2O2 + H+ + Iminoaspartate  (cytosol_0)
   Genes: orange1.1g006385m

17. glycerone phosphate iminosuccinate alkyltransferase cyclizing, EC 2.5.1.72
   2 H2O + Phosphate + Quinolinate ⇌ Glycerone-phosphate + Iminoaspartate  (cytosol_0)
   Genes: orange1.1g013131m

18. L aspartate oxygen oxidoreductase d0, EC 1.4.3.16
   O2 + L-Aspartate → H2O2 + H+ + Iminoaspartate  (stroma_0)
   Genes: orange1.1g006385m

19. glycerone phosphate iminosuccinate alkyltransferase cyclizing d0, EC 2.5.1.72
   2 H2O + Phosphate + Quinolinate ⇌ Glycerone-phosphate + Iminoaspartate  (stroma_0)
   Genes: orange1.1g013131m

20. ATP beta D ribosylnicotinate 5 phosphotransferase, EC 2.7.1.173, 2.7.1.22
   ATP + Nicotinate D-ribonucleoside → ADP + H+ + Nicotinate ribonucleotide  (cytosol_0)
   Genes: unknown gene

21. Nicotinate nucleotide pyrophosphate phosphoribosyltransferase carboxylating, EC 2.4.2.19
   H+ + PRPP + Quinolinate → CO2 + PPi + Nicotinate ribonucleotide  (cytosol_0)
   Genes: unknown gene

22. Nicotinate nucleotide pyrophosphate phosphoribosyltransferase carboxylating d0, EC 2.4.2.19
   H+ + PRPP + Quinolinate → CO2 + PPi + Nicotinate ribonucleotide  (stroma_0)
   Genes: unknown gene

Genes: orange1.1g014873m, orange1.1g001899m, orange1.1g008048m, orange1.1g004727m, orange1.1g009537m, orange1.1g006385m, orange1.1g045208m, orange1.1g030598m, orange1.1g028963m, orange1.1g025879m, orange1.1g024420m, orange1.1g021451m, orange1.1g022032m, orange1.1g013131m

Subsystem: Nicotinate and nicotinamide metabolism